Drug metabolism in Acinetobacter baumannii NIPH 146
Subsystem of AGORA2 Acinetobacter baumannii NIPH 146, a genome-scale metabolic model of Acinetobacter baumannii NIPH 146, version 2.01. It holds 6 reactions and 3 genes.

- Chloramphenicol + H+ + NADPH <=> H2O + NADP+ + Nitrosochloramphenicol in the cytosol. Chloramphenicol Microbiota nitroreduction, encoded by 1217639.3.2773.peg or 1217639.3.3351.peg or 1217639.3.3502.peg.
- 4 H+ [cytosol] + 0.5 O2 [cytosol] + Ubiquinol-8 [cytosol] => H2O [cytosol] + 4 H+ [periplasm] + Ubiquinone-8 [cytosol]. Cytochrome Cbb3 oxidase (Ubiquinol), periplasmatic, no gene assigned.
- Clonazepam + 3 H+ + 3 NADPH <=> 7-Aminoclonazepam + 2 H2O + 3 NADP+ in the cytosol. Clonazepam Microbiota nitroreduction, encoded by 1217639.3.2773.peg or 1217639.3.3351.peg or 1217639.3.3502.peg.
- ATP [cytosol] + H2O [cytosol] + potassium [periplasm] => ADP [cytosol] + H+ [periplasm] + potassium [cytosol] + phosphate [cytosol]. H+/K+ Gastric/Non-Gastric P-ATPase And ABC ATPase, periplasmatic (EC 3.6.3.10, 3.6.3.12), no gene assigned.
- 3 H+ + 3 NADPH + Nitrazepam, Benzalin, Neozepam <=> 7-Amino Nitrozepam + 2 H2O + 3 NADP+ in the cytosol. Nitrazepam Microbiota nitroreduction, encoded by 1217639.3.2773.peg or 1217639.3.3351.peg or 1217639.3.3502.peg.
- 2 H+ [periplasm] + NADH [cytosol] + NADP+ [cytosol] => 2 H+ [cytosol] + NAD+ [cytosol] + NADPH [cytosol]. NAD(P) transhydrogenase, periplasmatic (EC 1.6.1.1), no gene assigned.